Retinol metabolism in Limosilactobacillus equigenerosi DSM 18793 = JCM 14505
Subsystem of Lactobacillus equigenerosi DSM 18793 = JCM 14505 (Tjmoutinho/Lactobacillus), a genome-scale metabolic model of Limosilactobacillus equigenerosi DSM 18793 = JCM 14505. It holds 4 reactions and 4 genes.
The model file names no subsystems; reactions are grouped by the subsystem or pathway that their identifiers have in BiGG, VMH, KEGG or MetaCyc, so a group may be only a fragment of its pathway.

- Palmitoyl-CoA + Retinol <-> CoA + Retinol palmitate in the cytosol. Palmitoyl-CoA:retinol O-acyltransferase (EC 2.3.1.76), encoded by 1423742_._4_._peg_._989.
- Retinol + Acyl-CoA <-> CoA + H+ + Retinyl ester in the cytosol. Acyl-CoA:retinol O-acyltransferase (EC 2.3.1.76), encoded by 1423742_._4_._peg_._989.
- NAD + Retinol <-> NADH + H+ + Retinal in the cytosol. Retinol:NAD+ oxidoreductase (EC 1.1.1.1, 1.1.1.105), encoded by 1423742_._4_._peg_._1128 or 1423742_._4_._peg_._550 or 1423742_._4_._peg_._893.
- Palmitoyl-CoA + 11-cis-Retinol <-> CoA + 11-cis-Retinyl palmitate in the cytosol. Palmitoyl-CoA:retinol O-acyltransferase (EC 2.3.1.76), encoded by 1423742_._4_._peg_._989.

Genes: 1423742_._4_._peg_._989, 1423742_._4_._peg_._1128, 1423742_._4_._peg_._550, 1423742_._4_._peg_._893